Exchange/demand reaction in Fusobacterium nucleatum subsp nucleatum ATCC 25586
Subsystem of AGORA2 Fusobacterium nucleatum subsp nucleatum ATCC 25586, a genome-scale metabolic model of Fusobacterium nucleatum subsp nucleatum ATCC 25586, version 2.01. It holds 149 reactions and 103 genes.

1. Demand for ATP, Cytosolic
   ATP + H2O → ADP + H+ + phosphate  (cytosol)

2. DNA replication
   → DNA replication  (cytosol)
   Genes: (g.191.peg.461) and (g.191.peg.1283) and (g.191.peg.1835) and (g.191.peg.1928 or g.191.peg.1765) and (g.191.peg.333 or g.191.peg.157) and (g.191.peg.987) and (g.191.peg.36) and (g.191.peg.1798) and (g.191.peg.207) and (g.191.peg.787) and (g.191.peg.1132) and (g.191.peg.150 or g.191.peg.675) and (g.191.peg.882) and (g.191.peg.278)

3. Protein biosynthesis
   → Protein biosynthesis  (cytosol)
   Genes: (g.191.peg.865) and (g.191.peg.1639) and (g.191.peg.764) and (g.191.peg.55) and (g.191.peg.368) and (g.191.peg.1729) and (g.191.peg.693) and (g.191.peg.504) and (g.191.peg.624) and (g.191.peg.1340) and (g.191.peg.1787) and (g.191.peg.895) and (g.191.peg.398) and (g.191.peg.1599) and (g.191.peg.1159) and (g.191.peg.1456) and (g.191.peg.1083) and (g.191.peg.1862) and (g.191.peg.1228) and (g.191.peg.93) and (g.191.peg.1803) and (g.191.peg.612) and (g.191.peg.122) and (g.191.peg.352) and (g.191.peg.2002) and (g.191.peg.1305) and (g.191.peg.86) and (g.191.peg.849) and (g.191.peg.528) and (g.191.peg.147) and (g.191.peg.401) and (g.191.peg.206) and (g.191.peg.257) and (g.191.peg.997) and (g.191.peg.1366) and (g.191.peg.267) and (g.191.peg.1251) and (g.191.peg.1020) and (g.191.peg.1974) and (g.191.peg.627) and (g.191.peg.296) and (g.191.peg.714) and (g.191.peg.979) and (g.191.peg.1292) and (g.191.peg.1165) and (g.191.peg.166) and (g.191.peg.79) and (g.191.peg.1006) and (g.191.peg.1212) and (g.191.peg.1964) and (g.191.peg.1547) and (g.191.peg.600) and (g.191.peg.1205) and (g.191.peg.1494) and (g.191.peg.656) and (g.191.peg.1107) and (g.191.peg.1217) and (g.191.peg.353) and (g.191.peg.1866) and (g.191.peg.740) and (g.191.peg.1337) and (g.191.peg.1571) and (g.191.peg.559) and (g.191.peg.50) and (g.191.peg.886) and (g.191.peg.117) and (g.191.peg.309) and (g.191.peg.1164) and (g.191.peg.639) and (g.191.peg.1628) and (g.191.peg.1531) and (g.191.peg.6) and (g.191.peg.1472) and (g.191.peg.784) and (g.191.peg.903)

4. RNA transcription
   → RNA transcription  (cytosol)
   Genes: (g.191.peg.189) and (g.191.peg.1242) and (g.191.peg.1933) and (g.191.peg.203) and (g.191.peg.1365) and (g.191.peg.1382) and (g.191.peg.1947) and (g.191.peg.615) and (g.191.peg.1408) and (g.191.peg.1442) and (g.191.peg.957)

Boundary reactions, cytosol, leaves the system: 5-Methylthio-D-ribose; S-Adenosyl-4-methylthio-2-oxobutanoate; Sodium; Biotin; 5-Deoxyadenosine; L-homocysteine; KDO(2)-lipid IV(A) with laurate; [ThiS protein].

Boundary reactions, cytosol, both ways: 4,5-dihydroxy-2,3-pentanedione; Produced biomass; Reduced glutathione; Sulfur; Thiocarboxy-[ThiS protein].

Boundary reactions, extracellular space, both ways: 1,5-Diaminopentane; 2-Demethylmenaquinone 8; 3-methyl-2-oxopentanoate; 7-Aminoclonazepam; Acetate; Acetoacetate; N-acetyl-D-glucosamine; Adenosylcobalamin; L-alanyl-L-aspartate; L-alanyl-L-glutamine; L-alanyl-L-glutamate; L-alanylglycine; L-alanyl-L-histidine; L-alanyl-L-leucine; L-alanyl-L-threonine; 7-Amino Nitrozepam; Arbutin; L-arginine; L-asparagine; L-aspartate; (R)-3-hydroxybutyrate; Biotin; butanol; Butyrate; calcium(2+); Cob(I)alamin; Cob(II)alamin; Cadmium; L-cysteinylglycine; Chloramphenicol; Chloride; Carbon dioxide; Co2+; chromate; Cu2+; L-cysteine; Cytidine; Clonazepam; laurate; 1,4-Dihydroxy-2-naphthoate; 2-deoxy-D-ribose; Ethanolamine; Fe3+; Formate; D-Fructose; D-Galactose; galactitol; D-Glucosamine; glycolaldehyde; D-glucose; L-glutamine; L-glutamate; Glutarate; Glycine; Glycyl-L-asparagine; Glycyl-L-aspartate; Glycerol; Gly-Cys; Glycyl-L-glutamine; Glycyl-L-glutamate; Glycylleucine; Glycyl-L-methionine; Glycylphenylalanine; Glycylproline; Glycyl-L-tyrosine; Guanine; proton; Water; Hydrogen sulfide; Hg2+; L-histidine; Hypoxanthine; L-isoleucine; Indole; potassium; D-lactate; L-lactate; L-leucine; L-lysine; Maltose; D-Mannose; methanol; D-Methionine; L-methionine; L-methionyl-L-alanine; L-Methionine Sulfoxide; magnesium; Mn2+; D-Mannitol; Menaquinone 8; Sodium; Nicotinate; Nitrosochloramphenicol; Ammonium; Nitrazepam, Benzalin, Neozepam; O2; octadecanoate (n-C18:0); Ornithine; Lead; p-Cresol; L-phenylalanine; Protoheme; Phenol; hydrogenphosphate; Pimelate; (R)-Pantothenate; Propionate; L-proline; Putrescine; Pyridoxamine; Pyridoxal; Pyridoxine; Pyruvate; Ubiquinone-8; D-ribose; Salicin; D-glucitol; L-serine; Siroheme; sulfate; Spermidine; Succinate; Sucrose; Thiamin; L-threonine; Trehalose; L-tryptophan; tetradecanoate (n-C14:0); L-tyrosine; uracil; L-valine; Zinc.

Genes: g.191.peg.461, g.191.peg.1283, g.191.peg.1835, g.191.peg.1928, g.191.peg.1765, g.191.peg.333, g.191.peg.157, g.191.peg.987, g.191.peg.36, g.191.peg.1798, g.191.peg.207, g.191.peg.787, g.191.peg.1132, g.191.peg.150, g.191.peg.675, g.191.peg.882, g.191.peg.278, g.191.peg.865, g.191.peg.1639, g.191.peg.764, g.191.peg.55, g.191.peg.368, g.191.peg.1729, g.191.peg.693, g.191.peg.504, g.191.peg.624, g.191.peg.1340, g.191.peg.1787, g.191.peg.895, g.191.peg.398, g.191.peg.1599, g.191.peg.1159, g.191.peg.1456, g.191.peg.1083, g.191.peg.1862, g.191.peg.1228, g.191.peg.93, g.191.peg.1803, g.191.peg.612, g.191.peg.122, g.191.peg.352, g.191.peg.2002, g.191.peg.1305, g.191.peg.86, g.191.peg.849, g.191.peg.528, g.191.peg.147, g.191.peg.401, g.191.peg.206, g.191.peg.257, g.191.peg.997, g.191.peg.1366, g.191.peg.267, g.191.peg.1251, g.191.peg.1020, g.191.peg.1974, g.191.peg.627, g.191.peg.296, g.191.peg.714, g.191.peg.979, g.191.peg.1292, g.191.peg.1165, g.191.peg.166, g.191.peg.79, g.191.peg.1006, g.191.peg.1212, g.191.peg.1964, g.191.peg.1547, g.191.peg.600, g.191.peg.1205, g.191.peg.1494, g.191.peg.656, g.191.peg.1107, g.191.peg.1217, g.191.peg.353, g.191.peg.1866, g.191.peg.740, g.191.peg.1337, g.191.peg.1571, g.191.peg.559, g.191.peg.50, g.191.peg.886, g.191.peg.117, g.191.peg.309, g.191.peg.1164, g.191.peg.639, g.191.peg.1628, g.191.peg.1531, g.191.peg.6, g.191.peg.1472, g.191.peg.784, g.191.peg.903, g.191.peg.189, g.191.peg.1242, g.191.peg.1933, g.191.peg.203, g.191.peg.1365, g.191.peg.1382, g.191.peg.1947, g.191.peg.615, g.191.peg.1408, g.191.peg.1442, g.191.peg.957